Organism: Rattus norvegicus
Category: Metabolic

Summary
A triglyceride (TG, triacylglycerol, TAG, or triacylglyceride) is an ester derived from glycerol and three fatty acids. Triglycerides are the main constituents of body fat in humans and other animals, as well as vegetable fat. They are also present in the blood to enable the bidirectional transference of adipose fat and blood glucose from the liver, and are a major component of human skin oils (Wikipedia). De novo biosynthesis of triglycerides is also known as the phosphatidic acid pathway, and it is mainly associated with the liver and adipose tissue. All membrane-localized enzymes are coloured dark green in the image. First, dihydroxyacetone phosphate (or glycerone phosphate) from glycolysis is used by the cytosolic enzyme glycerol-3-phosphate dehydrogenase [NAD(+)] to synthesize sn-glycerol 3-phosphate. Second, the mitochondrial outer membrane enzyme glycerol-3-phosphate acyltransferase esterifies an acyl-group to the sn-1 position of sn-glycerol 3-phosphate to form 1-acyl-sn-glycerol 3-phosphate (lysophosphatidic acid or LPA). The next three steps are localized to the endoplasmic reticulum membrane. The enzyme 1-acyl-sn-glycerol-3-phosphate acyltransferase converts LPA into phosphatidic acid (1,2-diacyl-sn-glycerol 3-phosphate) by esterifying an acyl-group to the sn-2 position of the glycerol backbone. Next, magnesium-dependent phosphatidate phosphatase catalyzes the conversion of phosphatidic acid into diacylglycerol. Last, the enzyme diacylglycerol O-acyltransferase synthesizes triacylglycerol from diacylglycerol and a fatty acyl-CoA.

Steps
1. NADH + Dihydroxyacetone phosphate + Hydrogen Ion => NAD + Glycerol 3-phosphate; enzyme: Glycerol-3-phosphate dehydrogenase [NAD(+)], cytoplasmic (Gpd1l)
2. Isoeicosanoyl-CoA + Glycerol 3-phosphate => Coenzyme A + LPA(i-20:0/0:0); enzyme: Glycerol-3-phosphate acyltransferase 2, mitochondrial (Gpat2)
3. Transport: LPA(i-20:0/0:0) [Mitochondrial Outer Membrane] => LPA(i-20:0/0:0) [Endoplasmic Reticulum Membrane]
4. LPA(i-20:0/0:0) + Isododecanoyl-CoA => Coenzyme A + PA(i-20:0/i-12:0); enzyme: 1-acylglycerol-3-phosphate O-acyltransferase 1
5. PA(i-20:0/i-12:0) + Water => DG(i-20:0/i-12:0/0:0) + Phosphate; enzyme: Lipin 2
6. DG(i-20:0/i-12:0/0:0) + Isotetradecanoyl-CoA => TG(i-20:0/i-12:0/i-14:0) + Coenzyme A; enzyme: Diacylglycerol O-acyltransferase (Dgat1)

Linked pathways
Glycolysis via Dihydroxyacetone phosphate

Proteins
Glycerol-3-phosphate dehydrogenase [NAD(+)] (Gpd1l, D3ZAP9); Glycerol-3-phosphate acyltransferase 2, mitochondrial (Gpat2, D3ZI76); 1-acylglycerol-3-phosphate O-acyltransferase 1; Lipin 2; Diacylglycerol O-acyltransferase 1 (Dgat1, Q9ERM3)

Metabolites
Coenzyme A; DG(i-20:0/i-12:0/0:0); Dihydroxyacetone phosphate; Glycerol 3-phosphate; Hydrogen Ion; Isododecanoyl-CoA; Isoeicosanoyl-CoA; Isotetradecanoyl-CoA; LPA(i-20:0/0:0); NAD; NADH; PA(i-20:0/i-12:0); Phosphate; TG(i-20:0/i-12:0/i-14:0); Water

Pathway: De Novo Triacylglycerol Biosynthesis TG(i-20:0/i-12:0/i-14:0) (SMP0107488, PW108529)